GCA_000742135.1 (dienerlab/2026_strain_course): 2-hydroxypenta-2,4-dienoate degradation
Organism: an organism or community that the file does not name
10 reactions and 8 genes.

- NAD + CoA + Acetaldehyde ⇌ H+ + NADH + Acetyl-CoA in the cytosol. acetaldehyde:NAD+ oxidoreductase (CoA-acetylating) (EC 1.2.1.10), encoded by KN046818_1_2497 or KN046818_1_2583 or KN046818_1_3818. KEGG R00228; MetaNetX MNXR95210.
- Pyruvate + Acetaldehyde ⇌ 4-Hydroxy-2-oxovalerate in the cytosol. 4-hydroxy-2-oxopentanoate pyruvate-lyase (acetaldehyde-forming) (EC 4.1.3.39), encoded by KN046818_1_2496 or KN046818_1_3019 or KN046818_1_385 or KN046818_1_3949. KEGG R00750; MetaNetX MNXR100679.
- NAD + CoA + Butanal ⇌ H+ + NADH + Butyryl-CoA in the cytosol. butanal:NAD+ oxidoreductase (CoA-acylating) (EC 1.2.1.10), encoded by KN046818_1_2497 or KN046818_1_2583 or KN046818_1_3818. KEGG R01172; MetaNetX MNXR96320.
- H2O + Oxopent-4-enoate → 4-Hydroxy-2-oxovalerate in the cytosol. 2-oxopent-4-enoate hydratase (EC 4.2.1.80), encoded by KN046818_1_2498. KEGG R02601; MetaNetX MNXR102198.
- 4-Carboxy-4-hydroxy-2-oxoadipate ⇌ H2O + 4-Carboxy-2-oxo-3-hexenedioate in the cytosol. 4-Carboxy-4-hydroxy-2-oxoadipate hydro-lyase (EC 4.2.1.80), encoded by KN046818_1_2498. MetaNetX MNXR109111.
- H2O + 2-Oxohex-trans-4-enoate ⇌ 4-Hydroxy-2-oxohexanoate in the cytosol. rxn03609 (EC 4.2.1.80), encoded by KN046818_1_2498. KEGG R09960; MetaNetX MNXR102199.
- Pyruvate + Propanal ⇌ 4-Hydroxy-2-oxohexanoate in the cytosol. 4-hydroxy-2-oxopentanoate aldolase(p-xylene) (EC 4.1.3.39), encoded by KN046818_1_2496 or KN046818_1_3019 or KN046818_1_385 or KN046818_1_3949. KEGG R05298; MetaNetX MNXR100680.
- H2O + 2-Hydroxy-cis-hex-2,4-dienoate → 4-Hydroxy-2-oxohexanoate in the cytosol. 4-Hydroxy-2-oxohexanoate hydro-lyase (EC 4.2.1.80), encoded by KN046818_1_2498. KEGG R09960; MetaNetX MNXR102199.
- H2O + 4-Carboxy-2-hydroxyhexa-2,4-dienedioate ⇌ 4-oxalcitromalate in the cytosol. 4-oxalmesaconate hydratase (EC 4.2.1.80), encoded by KN046818_1_2498.
- H2O + 2-keto-4-pentenoate → 4-Hydroxy-2-oxovalerate in the cytosol. 2-keto-4-pentenoate (vinylpyruvate)hydratase (EC 4.2.1.80), encoded by KN046818_1_2498.

Genes: KN046818_1_2497, KN046818_1_2583, KN046818_1_3818, KN046818_1_2496, KN046818_1_3019, KN046818_1_385, KN046818_1_3949, KN046818_1_2498